AGORA2 Salmonella enterica subsp enterica serovar Enteritidis str CVM 76 3618: Unassigned
Organism: Salmonella enterica subsp enterica serovar Enteritidis str CVM 76 3618
6 reactions and 15 genes.

1. Oxaloacetate Decarboxylase, EC 1.1.1.38, 1.1.1.40, 4.1.1.-, 4.1.1.3
   H+ + Oxaloacetate => CO2 + Pyruvate  (cytosol)
   Genes: (SEEE3618_RS28180 or SEEE3618_RS37525 or SEEE3618_RS45750) or (SEEE3618_RS37530 or SEEE3618_RS42550 or SEEE3618_RS28185 or SEEE3618_RS27600) or (SEEE3618_RS26990 or SEEE3618_RS48660 or SEEE3618_RS48595)

2. Propanoate:CoA ligase (AMP-forming) irreversible
   ATP + H+ + Propionate => Propinol adenylate + Diphosphate  (cytosol)
   Genes: SEEE3618_RS38510

3. Propinol Adenylate:Coa Ligase (AMP-Forming) Ec:6.2.1.17 Ec:6.2.1.1
   Propinol adenylate + CoA <=> AMP + H+ + Propanoyl-CoA  (cytosol)
   Genes: SEEE3618_RS38510

4. ATP:(R)-Glycerate 3-Phosphotransferase Ec:2.7.1.31
   ATP + D-glycerate => 3-Phospho-D-glycerate + ADP + H+  (cytosol)
   Genes: SEEE3618_RS45120 or SEEE3618_RS30590 or SEEE3618_RS35155

5. Isocitrate:NADP+ Oxidoreductase (Decarboxylating) Ec:1.1.1.42
   Isocitrate + NADP+ <=> oxalatosuccinate(3-) + H+ + NADPH  (cytosol)
   Genes: SEEE3618_RS33615

6. Oxalosuccinate:NADP+ Oxidoreductase (Decarboxylating) Ec:1.1.1.42
   oxalatosuccinate(3-) + H+ => 2-Oxoglutarate + CO2  (cytosol)
   Genes: SEEE3618_RS33615

Genes: SEEE3618_RS28180, SEEE3618_RS37525, SEEE3618_RS45750, SEEE3618_RS37530, SEEE3618_RS42550, SEEE3618_RS28185, SEEE3618_RS27600, SEEE3618_RS26990, SEEE3618_RS48660, SEEE3618_RS48595, SEEE3618_RS33615, SEEE3618_RS38510, SEEE3618_RS45120, SEEE3618_RS30590, SEEE3618_RS35155